Pseudomonas_aeruginosa_F30658_SEED_model (liaochen1988/Source_code_for_Pseudomonas_Metabolomics_Paper): Inositol phosphate metabolism
Organism: Pseudomonas aeruginosa
6 reactions and 11 genes.
The model file names no subsystems; reactions are grouped by the subsystem or pathway that their identifiers have in BiGG, VMH, KEGG or MetaCyc, so a group may be only a fragment of its pathway.

1. 1D myo Inositol 1 phosphate phosphohydrolase (rxn00881_c0), EC 3.1.3.25
   H2O + Inositol 1-phosphate => Phosphate + L-Inositol  (cytosol_0)
   Genes: fig|287.6614.peg.1282

2. 1-phosphatidyl-1D-myo-inositol-3,4-bisphosphate 4-phosphohydrolase (rxn07230_c0), EC 3.1.3.66
   H2O + 1-Phosphatidyl-1D-myo-inositol 3,4-bisphosphate <=> Phosphate + H+ + 1-Phosphatidyl-1D-myo-inositol 3-phosphate  (cytosol_0)
   Genes: fig|287.6614.peg.6512

3. D-myo-Inositol-3,4-bisphosphate 4-phosphohydrolase (rxn03035_c0), EC 3.1.3.66
   H2O + Inositol 3,4-bisphosphate <=> Phosphate + 2 H+ + Inositol 3-phosphate  (cytosol_0)
   Genes: fig|287.6614.peg.6512

4. myo inositol hexakisphosphate 4 phosphohydrolase (rxn02418_c0), EC 3.1.3.26, 3.1.3.62
   H2O + Phytate <=> Phosphate + H+ + Inositol 1,2,3,5,6-pentakisphosphate  (cytosol_0)
   Genes: fig|287.6614.peg.6666 or fig|287.6614.peg.3992 or fig|287.6614.peg.1855 or fig|287.6614.peg.4677 or fig|287.6614.peg.6929 or fig|287.6614.peg.6169 or fig|287.6614.peg.4618 or fig|287.6614.peg.365

5. 1D myo Inositol 4 phosphate phosphohydrolase (rxn00882_c0), EC 3.1.3.25
   H2O + Inositol 4-phosphate => Phosphate + L-Inositol  (cytosol_0)
   Genes: fig|287.6614.peg.1282

6. ATP:1D-myo-inositol-1,4,5-trisphosphate 3-phosphotransferase (rxn02460_c0), EC 2.7.1.127
   ATP + Ins(1,4,5)P3 <=> ADP + Inositol 1,3,4,5-tetrakisphosphate  (cytosol_0)
   Genes: fig|287.6614.peg.2194

Genes: fig|287.6614.peg.1282, fig|287.6614.peg.6512, fig|287.6614.peg.6666, fig|287.6614.peg.3992, fig|287.6614.peg.1855, fig|287.6614.peg.4677, fig|287.6614.peg.6929, fig|287.6614.peg.6169, fig|287.6614.peg.4618, fig|287.6614.peg.365, fig|287.6614.peg.2194